Biotin metabolism in Clostridiales bacterium CIM:MAG 442 (metagenomic species pangenome msp_0732)
Subsystem of Gut microbiome atlas model msp_0732, a genome-scale metabolic model of Clostridiales bacterium CIM:MAG 442 (metagenomic species pangenome msp_0732). It holds 3 reactions.
The model file names no subsystems; reactions are grouped by the subsystem or pathway that their identifiers have in BiGG, VMH, KEGG or MetaCyc, so a group may be only a fragment of its pathway.

- PPi + Biotinyl-5-AMP => ATP + H+ + BIOT in the cytosol. Biotin:CoA ligase (AMP-forming) (EC 6.2.1.11, 6.3.4.9, 6.3.4.10, 6.3.4.11, 6.3.4.15), no gene assigned.
- L-Alanine + H+ + Pimeloyl-CoA => CoA + CO2 + 8-Amino-7-oxononanoate in the cytosol. 6-Carboxyhexanoyl-CoA:L-alanine C-carboxyhexanoyltransferase (EC 2.3.1.47), no gene assigned.
- Biotinyl-5-AMP + Apo-[carboxylase] => AMP + Holo-[carboxylase] in the cytosol. Biotinyl-5'-AMP:apo-[carboxylase] ligase (AMP-forming) (EC 6.3.4.9, 6.3.4.10, 6.3.4.11, 6.3.4.15), no gene assigned.